One subsystem of Path2Models BMID000000142419, a genome-scale metabolic model of Desulfosporosinus meridiei (strain ATCC BAA-275 / DSM 13257 / NCIMB 13706 / S10): 4 reactions and 5 genes.
The model assigns no subsystems; reactions are grouped by the KEGG pathway of their KEGG reaction, so a group may be only a fragment of its pathway. Arrows are two-way because the pipeline did not curate directions.

1. 3,4-dihydroxyphenylethyleneglycol:NAD+ oxidoreductase, EC 1.1.1.1
   3,4-dihydroxyphenylethyleneglycol + NAD(+) <=> H(+) + NADH(2-) + 3,4-dihydroxymandelaldehyde  (intracellular)
   Genes: Desmer_1187 or Desmer_1335 or Desmer_2450

2. L-tyrosine:2-oxoglutarate aminotransferase, EC 2.6.1.1, 2.6.1.5, 2.6.1.57, 2.6.1.9
   2-oxoglutarate + L-tyrosine zwitterion <=> 3-(4-hydroxyphenyl)pyruvate + L-glutamate  (intracellular)
   Genes: Desmer_2778 or Desmer_0764

3. L-Tyrosine:oxygen oxidoreductase (deaminating), EC 1.4.3.2
   H(+) + H2O + dioxygen + L-tyrosine zwitterion <=> H(+) + NH4(+) + 3-(4-hydroxyphenyl)pyruvate + hydrogen peroxide  (intracellular)
   Genes: Desmer_0764 or Desmer_2778

4. L-tyrosine:pyruvate aminotransferase, EC 2.6.1.58
   pyruvate + L-tyrosine zwitterion <=> 3-(4-hydroxyphenyl)pyruvate + L-alanine zwitterion  (intracellular)
   Genes: Desmer_0764 or Desmer_2778

Subsystem: Tyrosine metabolism